Pathway: Sulfur cycle - Rhodopseudomonas palustris BisB18
KEGG pathway rpc01320
Organism: Rhodopseudomonas palustris BisB18 (Prokaryotes > Bacteria > Alphaproteobacteria > Rhodopseudomonas)
Derived from the reference map by orthology, which does not show that the pathway is active here.
Class: Pathway map

Assimilatory sulfate reduction, sulfate => H2S (module M00176, complete in this genome)
1. Sulfate => Adenylyl sulfate. ATP + Sulfate <=> Diphosphate + Adenylyl sulfate (R00529, EC 2.7.7.4). Catalysed by bifunctional enzyme CysN/CysC: RPC_0064, RPC_4017; sulfate adenylyltransferase subunit 2: RPC_0063, RPC_4016.
2. Adenylyl sulfate => 3'-Phosphoadenylyl sulfate. ATP + Adenylyl sulfate <=> ADP + 3'-Phosphoadenylyl sulfate (R00509, EC 2.7.1.25). Catalysed by bifunctional enzyme CysN/CysC: RPC_0064, RPC_4017.
3. 3'-Phosphoadenylyl sulfate => Sulfite. Thioredoxin + 3'-Phosphoadenylyl sulfate <=> Thioredoxin disulfide + Sulfite + Adenosine 3',5'-bisphosphate (R02021, EC 1.8.4.8). Catalysed by phosphoadenosine phosphosulfate reductase: RPC_4011.
4. Sulfite => Hydrogen sulfide. Hydrogen sulfide + 3 NADP+ + 3 H2O <=> Sulfite + 3 NADPH + 3 H+ (R00858, EC 1.8.1.2). Catalysed by sulfite reductase (NADPH) flavoprotein alpha-component: RPC_0660; sulfite reductase (NADPH) hemoprotein beta-component: RPC_4013.

Further reactions
* Hydrogen sulfide => L-Cysteine. O-Acetyl-L-serine + Hydrogen sulfide <=> L-Cysteine + Acetate (R00897, EC 2.5.1.47). Catalysed by cysteine synthase: RPC_2023, RPC_2553, RPC_2594, RPC_3639.

Modules complete in this genome
* Cysteine biosynthesis, serine => cysteine (M00021)
* Assimilatory sulfate reduction, sulfate => H2S (M00176)
